Organism: Saccharomyces cerevisiae S288C
Source: YMDB

Reactions of these enzymes among the pathway's metabolites
1. PA(15:1(11Z)/15:1(11Z)) + Hydrogen Ion + Cytidine triphosphate => Pyrophosphate + CDP-DG(15:1(11Z)/15:1(11Z)); enzyme: Phosphatidate cytidylyltransferase (CDS1), Phosphatidate cytidylyltransferase, mitochondrial (TAM41)
2. CDP-DG(15:1(11Z)/15:1(11Z)) + Glycerol 3-phosphate => PGP(15:1(11Z)/15:1(11Z)) + Hydrogen Ion + Cytidine monophosphate; enzyme: CDP-diacylglycerol--glycerol-3-phosphate 3-phosphatidyltransferase (PGS1)
3. PGP(15:1(11Z)/15:1(11Z)) + Water => Phosphate + PG(15:1(11Z)/15:1(11Z)); enzyme: Phosphatidylglycerophosphatase GEP4, mitochondrial (GEP4)
4. PG(15:1(11Z)/15:1(11Z)) + CDP-DG(16:1(9Z)/24:1(9Z)) => Cytidine monophosphate + Hydrogen Ion + CL(15:1(11Z)/15:1(11Z)/16:1(9Z)/24:1(9Z)); enzyme: Cardiolipin synthase (CRD1)
5. CL(15:1(11Z)/15:1(11Z)/16:1(9Z)/24:1(9Z)) => 1-MLCL(0:0/16:0/16:0/16:0); enzyme: Cld1p (N1P9W4)
6. 2-MLCL(16:0/16:0/16:0/0:0) => CL(15:1(11Z)/15:1(11Z)/16:1(9Z)/24:1(9Z)); enzyme: Taz1p (N1NWI7)

Proteins
Probable 1-acyl-sn-glycerol-3-phosphate acyltransferase (SLC1, YDL052C, P33333); Glycerol-3-phosphate O-acyltransferase 1 (GPT1, YBL011W, P32784); Glycerol-3-phosphate O-acyltransferase 2 (GPT2, YKR067W, P36148); Lysophospholipid acyltransferase (ALE1, YOR175C, Q08548); CDP-diacylglycerol--glycerol-3-phosphate 3-phosphatidyltransferase (PGS1, YCL004W, P25578); Phosphatidate cytidylyltransferase (CDS1, YBR029C, P38221); Cardiolipin synthase (CRD1, YDL142C, Q07560); Lipase 5 (TGL5, YOR081C, Q12043); Lipase 4 (TGL4, YKR089C, P36165); Phosphatidylglycerophosphatase GEP4, mitochondrial (GEP4, YHR100C, P38812); Taz1p (N1NWI7); Cld1p (N1P9W4); Mitochondrial distribution and morphology protein 35 (MDM35, YKL053C-A, O60200); Mitochondrial distribution and morphology protein 10 (MDM10, YAL010C, P18409); Maintenance of mitochondrial morphology protein 1 (MMM1, YLL006W, P41800); Mitochondrial distribution and morphology protein 34 (MDM34, YGL219C, P53083); Phosphatidate cytidylyltransferase, mitochondrial (TAM41, YGR046W, P53230); Protein UPS1, mitochondrial (UPS1, YLR193C, Q05776); Lysophosphatidic acid:oleoyl-CoA acyltransferase 1 (LOA1, YPR139C, Q06508); Mitochondrial distribution and morphology protein 12 (MDM12, YOL009C, Q92328)

Metabolites
Coenzyme A; Glycerol 3-phosphate; Pyrophosphate; LPA(16:0/0:0); Cytidine triphosphate; Palmityl-CoA; Dihydroxyacetone phosphate; Cytidine monophosphate; NADPH; NADP; hexadec-2-enoyl-CoA; palmitoyl-CoA; hydron; water; phosphate; PA(16:0/16:1(9Z)); CL(15:1(11Z)/15:1(11Z)/16:1(9Z)/24:1(9Z)); 1-MLCL(0:0/16:0/16:0/16:0); 2-MLCL(16:0/16:0/16:0/0:0); CDP-DG(15:1(11Z)/15:1(11Z)); CDP-DG(16:1(9Z)/24:1(9Z)); PA(15:1(11Z)/15:1(11Z)); PGP(15:1(11Z)/15:1(11Z)); PG(15:1(11Z)/15:1(11Z)); Glycerone phosphate

Pathway: Cardiolipin Biosynthesis CL(15:1(11Z)/15:1(11Z)/16:1(9Z)/24:1(9Z)) (PW011868)